Purine catabolism in Escherichia coli FRIK1990
Subsystem of AGORA2 Escherichia coli FRIK1990, a genome-scale metabolic model of Escherichia coli FRIK1990, version 2.01. It holds 17 reactions and 25 genes.

reaction | equation | compartment | EC | gene rule | PMID
5AIZCDC: 5aizc decarboxylase | 5-amino-1-(5-phospho-D-ribosyl)imidazole-4-carboxylate + H+ → 5-amino-1-(5-phospho-D-ribosyl)imidazole + CO2 | cytosol | 4.1.1.21 | (ECFRIK1990_RS03005 and ECFRIK1990_RS03010) or ECFRIK1990_RS03005 or ECFRIK1990_RS03010 | -
5HISAH: 5-Hydroxyisourate amidohydrolase | 5-Hydroxyisourate + H2O ⇌ 5-Hydroxy-2-oxo-4-ureido-2,5-dihydro-1H-imidazole-5-carboxylate + H+ | cytosol | - | ECFRIK1990_RS07440 or WP_000126564.1 | -
ADA: Adenosine Deaminase | Adenosine + H2O + H+ → Inosine + Ammonium | cytosol | 3.5.4.4 | WP_000567512.1 or ECFRIK1990_RS11815 | -
PUNP5: Purine-Nucleoside Phosphorylase (Inosine) | Inosine + phosphate ⇌ Hypoxanthine + alpha-D-Ribose 1-phosphate | cytosol | 2.4.2.1, 2.4.2.15 | ECFRIK1990_RS28180 or WP_000224877.1 | -
PUNP6: Purine-Nucleoside Phosphorylase (Deoxyinosine) | Deoxyinosine + phosphate ⇌ 2-Deoxy-D-ribose 1-phosphate + Hypoxanthine | cytosol | 2.4.2.1, 2.4.2.4 | ECFRIK1990_RS28180 or WP_000224877.1 | -
PUNP2: Purine-Nucleoside Phosphorylase (Deoxyadenosine) | 2-deoxyadenosine + phosphate ⇌ 2-Deoxy-D-ribose 1-phosphate + Adenine | cytosol | 2.4.2.1 | ECFRIK1990_RS28180 or WP_000224877.1 | -
PUNP4: Purine-Nucleoside Phosphorylase (Deoxyguanosine) | Deoxyguanosine + phosphate ⇌ 2-Deoxy-D-ribose 1-phosphate + Guanine | cytosol | 2.4.2.1, 2.4.2.4 | ECFRIK1990_RS28180 or WP_000224877.1 | -
GUAD: Guanine Deaminase | Guanine + H2O + H+ → Ammonium + Xanthine | cytosol | 3.5.4.3 | (ECFRIK1990_RS19850 or WP_072143028.1) or (ECFRIK1990_RS11815 or WP_000567512.1) | -
XPPTr: Xanthine phosphoribosyltransferase, reversible | Diphosphate + Xanthosine 5-phosphate ⇌ 5-Phospho-alpha-D-ribose 1-diphosphate + Xanthine | cytosol | 2.4.2.22, 2.4.2.8 | ECFRIK1990_RS00545 or ECFRIK1990_RS01275 or WP_001291990.1 | -
r0502: Xanthine:NAD+ Oxidoreductase | H2O + NAD+ + Xanthine → H+ + NADH + Urate | cytosol | 1.17.1.4 | ECFRIK1990_RS01660 or (ECFRIK1990_RS19775 and ECFRIK1990_RS19770 and ECFRIK1990_RS19765) | -
PUNP3: Purine-Nucleoside Phosphorylase (Guanosine) | Guanosine + phosphate ⇌ Guanine + alpha-D-Ribose 1-phosphate | cytosol | 2.4.2.1, 2.4.2.15 | ECFRIK1990_RS28180 or WP_000224877.1 | -
PNSDOPRT: Purine nucleoside:orthophosphate ribosyltransferase | Nebularine + phosphate ⇌ Purine + alpha-D-Ribose 1-phosphate | cytosol | - | WP_000224877.1 | -
ADNUC: adenosine hydrolase | Adenosine + H2O → Adenine + D-ribose | cytosol | 3.2.2.8 | ECFRIK1990_RS00045 or ECFRIK1990_RS15820 | -
ALLTN: allantoinase | Allantoin + H2O → allantoate + H+ | cytosol | 3.5.2.5 | WP_000006883.1 or ECFRIK1990_RS33260 or WP_000263694.1 or ECFRIK1990_RS02955 | -
NTD11: 5-Nucleotidase (IMP) | H2O + IMP → Inosine + phosphate | cytosol | 3.1.3.5, 3.1.3.99 | ECFRIK1990_RS02765 | -
URDGLYCD: ureidoglycolate dehydrogenase | NAD+ + (-)-Ureidoglycolate → H+ + NADH + Oxalureate | cytosol | 1.1.1.154 | ECFRIK1990_RS02980 or ECFRIK1990_RS02980 | -
URDGLYCR: (S)-urdglyc[c]:nad[c]P+ oxidoreductase | NADP+ + (-)-Ureidoglycolate ⇌ H+ + NADPH + Oxalureate | cytosol | 1.1.1.154 | ECFRIK1990_RS02980 or ECFRIK1990_RS02980 | -